Secondary transporters in an organism or community that the file does not name
Subsystem of GCF_001423985 (apachecolab/GEM-Generation-Pipeline), a genome-scale metabolic model of an organism or community that the file does not name. It holds 3 reactions and 2 genes.
The model file names no subsystems; reactions are grouped by the subsystem or pathway that their identifiers have in BiGG, VMH, KEGG or MetaCyc, so a group may be only a fragment of its pathway.

- Beta D-Galactose [extracellular space] + H+ [extracellular space] → Beta D-Galactose [cytosol] + H+ [cytosol]. GALt2_3, no gene assigned.
- H+ [extracellular space] + L-Malate [cytosol] → H+ [cytosol] + L-Malate [extracellular space]. MALt3r, encoded by WP_056069760.1.
- H+ [extracellular space] + Sodium [extracellular space] → H+ [cytosol] + Sodium [cytosol]. NAt6, encoded by WP_056066120.1.

Genes: WP_056069760.1, WP_056066120.1